Lipopolysaccharide Biosynthesis / Recycling in Cedecea neteri
Subsystem of KBase model GCF_000757825.1, a genome-scale metabolic model of Cedecea neteri. It holds 10 reactions and 4 genes.
The model file names no subsystems; reactions are grouped by the subsystem or pathway that their identifiers have in BiGG, VMH, KEGG or MetaCyc, so a group may be only a fragment of its pathway.

reaction | equation | compartment | EC | gene rule | PMID
rxn08708_c0: LPS heptose kinase I (LPS core synthesis) | ATP + heptosyl-heptosyl-kdo2-lipidA <=> ADP + 4 H+ + phospho-heptosyl-heptosyl-kdo2-lipidA | cytosol | - | JT31_RS11915 | -
rxn08712_c0: heptosyltransferase III (LPS core synthesis) | ADP-L-glycero-D-manno-heptose + phospho-heptosyl-heptosyl-kdo2-lipidA <=> ADP + heptosyl-phospho-heptosyl-heptosyl-kdo2-lipidA | cytosol | - | JT31_RS11895 | -
rxn08709_c0: LPS heptose kinase II (LPS core synthesis) | ATP + heptosyl-phospho-heptosyl-heptosyl-kdo2-lipidA => ADP + H+ + phospho-heptosyl-phospho-heptosyl-heptosyl-kdo2-lipidA | cytosol | - | - | -
rxn08954_c0: 3-deoxy-D-manno-octulosonic acid transferase III (LPS core biosynthesis) | CMP-KDO + phospho-heptosyl-phospho-heptosyl-heptosyl-kdo2-lipidA => CMP + H+ + kdo-phospho-heptosyl-phospho-heptosyl-heptosyl-kdo2-lipidA | cytosol | - | - | -
rxn09225_c0: rhamnosyltransferase I (LPS core biosynthesis) | 4 H+ + dTDP-rhamnose + kdo-phospho-heptosyl-phospho-heptosyl-heptosyl-kdo2-lipidA => dTDP + inner core oligosaccharide lipid A | cytosol | - | - | -
rxn08618_c0: glucosyltransferase I (LPS core synthesis) | UDP-glucose + inner core oligosaccharide lipid A <=> UDP + 4 H+ + glucosyl-inner core oligosaccharide lipid A | cytosol | - | JT31_RS11920 | -
rxn08583_c0: galactosyltransferase I (LPS core synthesis) | UDP-glucose + glucosyl-inner core oligosaccharide lipid A => UDP + galactosyl-glucosyl-inner core oligosaccharide lipid A | cytosol | - | - | -
rxn08619_c0: glucosyltransferase II (LPS core synthesis) | UDP-glucose + galactosyl-glucosyl-inner core oligosaccharide lipid A => UDP + glucosyl-galactosyl-glucosyl-inner core oligosaccharide lipid A | cytosol | - | - | -
rxn08620_c0: glucosyltransferase III (LPS core synthesis) | UDP-glucose + glucosyl-galactosyl-glucosyl-inner core oligosaccharide lipid A <=> UDP + glucosyl-glucosyl-galactosyl-glucosyl-inner core oligosaccharide lipid A | cytosol | - | JT31_RS11900 | -
rxn08713_c0: heptosyltransferase IV (LPS core synthesis) | ADP-L-glycero-D-manno-heptose + glucosyl-glucosyl-galactosyl-glucosyl-inner core oligosaccharide lipid A => ADP + core oligosaccharide lipid A | cytosol | - | - | -